One subsystem of HOT1A3_Union_nogap_model_SEED_model (wosnat/HOT1A3-model), a genome-scale metabolic model of an organism or community that the file does not name: 5 reactions and 11 genes.
The model file names no subsystems; reactions are grouped by the subsystem or pathway that their identifiers have in BiGG, VMH, KEGG or MetaCyc, so a group may be only a fragment of its pathway.

reaction | equation | compartment | EC | gene rule | PMID
murein hydrolase | H2O + GlcNAc-1,6-anhMurNAc-L-Ala-gamma-D-Glu-DAP-D-Ala <=> N-acetyl-beta-D-glucosamine(anhydrous)-N-acetylmuramate + L-Ala-gamma-D-Glu-DAP-D-Ala | cytosol_0 | 3.5.1.28 | ACZ81_RS18315 or ACZ81_RS14670 or ACZ81_RS15335 | -
RXN0-5226 | H2O + N-acetyl-beta-D-glucosamine(anhydrous)-N-acetylmuramate => N-Acetyl-beta-D-glucosamine + (2R)-2-{[(1R,2S,3R,4R,5R)-4-acetamido-2-hydroxy-6,8-dioxabicyclo[3.2.1]oct-3-yl]oxy}propanoate | cytosol_0 | 3.2.1.52 | ACZ81_RS02405 or ACZ81_RS18565 or ACZ81_RS14495 or ACZ81_RS08140 | -
ATP 1 6 anhydro N acetylmuramate 6 phosphotransferase | H2O + ATP + (2R)-2-{[(1R,2S,3R,4R,5R)-4-acetamido-2-hydroxy-6,8-dioxabicyclo[3.2.1]oct-3-yl]oxy}propanoate <=> ADP + H+ + 2-acetamido-3-O-[(1R)-1-carboxylatoethyl]-2-deoxy-6-O-phosphonato-beta-D-glucopyranose | cytosol_0 | 2.7.1.170 | ACZ81_RS15415 | -
RXN0-2361 | ATP + UDP-MurNAc + L-Ala-D-Glu-meso-A2pm => ADP + Phosphate + H+ + UDP-N-acetylmuramoyl-L-alanyl-D-gamma-glutamyl-meso-2-6-diaminopimelate | cytosol_0 | 6.3.2.- | ACZ81_RS00650 or ACZ81_RS16825 | -
rxn41830_c0 | ATP + UDP-MurNAc + L-Ala-D-Glu-meso-A2pm <=> ADP + Phosphate + H+ + UDP-N-acetylmuramoyl-L-alanyl-D-gamma-glutamyl-meso-2-6-diaminopimelate | cytosol_0 | 6.3.2.45 | ACZ81_RS00885 | -

Genes: ACZ81_RS15415, ACZ81_RS18315, ACZ81_RS14670, ACZ81_RS15335, ACZ81_RS02405, ACZ81_RS18565, ACZ81_RS14495, ACZ81_RS08140, ACZ81_RS00650, ACZ81_RS16825, ACZ81_RS00885

Subsystem: anhydromuropeptides recycling II